Galactose metabolism in Salmonella enterica subsp enterica serovar Enteritidis str 639672 46
Subsystem of AGORA2 Salmonella enterica subsp enterica serovar Enteritidis str 639672 46, a genome-scale metabolic model of Salmonella enterica subsp enterica serovar Enteritidis str 639672 46, version 2.01. It holds 9 reactions and 10 genes.

reaction | equation | compartment | EC | gene rule | PMID
galactonate dehydratase | D-Galactonate -> 2-Dehydro-3-deoxy-D-galactonate + Water | cytosol | 4.2.1.6 | SEEE7246_RS37400 | -
2-dehydro-3-deoxygalactonokinase | 2-Dehydro-3-deoxy-D-galactonate + ATP -> 2-Dehydro-3-deoxy-D-galactonate 6-phosphate + ADP + proton | cytosol | 2.7.1.58 | SEEE7246_RS37390 | -
2-dehydro-3-deoxy-6-phosphogalactonate aldolase | 2-Dehydro-3-deoxy-D-galactonate 6-phosphate <-> Glyceraldehyde 3-phosphate + Pyruvate | cytosol | 4.1.2.21 | SEEE7246_RS37395 | -
Galactokinase | ATP + D-Galactose -> ADP + D-galactopyranose 1-phosphate + proton | cytosol | 2.7.1.6 | SEEE7246_RS39540 | -
Galactose-1-Phosphate Uridylyltransferase | D-galactopyranose 1-phosphate + proton + UTP <-> Diphosphate + UDP-D-galactose(2-) | cytosol | 2.7.7.10, 2.7.7.64 | SEEE7246_RS39545 | -
UDPglucose 4-Epimerase | UDPglucose <-> UDP-D-galactose(2-) | cytosol | 5.1.3.2 | SEEE7246_RS27890 or SEEE7246_RS39550 | -
UDPglucose-Hexose-1-Phosphate Uridylyltransferase | D-galactopyranose 1-phosphate + UDPglucose <-> D-Glucose 1-phosphate + UDP-D-galactose(2-) | cytosol | 2.7.7.12 | - | -
UTP-Glucose-1-Phosphate Uridylyltransferase | D-Glucose 1-phosphate + proton + UTP <-> Diphosphate + UDPglucose | cytosol | 2.7.7.9 | SEEE7246_RS33960 or SEEE7246_RS27935 | -
Galactitol-1-phosphate dehydrogenase | Galactitol 1-phosphate + Nicotinamide adenine dinucleotide <-> proton + Nicotinamide adenine dinucleotide - reduced + D-Tagatose 6-phosphate | cytosol | 1.1.1.251 | SEEE7246_RS44350 | -